One subsystem of Path2Models BMID000000141641, a genome-scale metabolic model of Acholeplasma laidlawii (strain PG-8A): 5 reactions and 9 genes.
The model assigns no subsystems; reactions are grouped by the KEGG pathway of their KEGG reaction, so a group may be only a fragment of its pathway. Arrows are two-way because the pipeline did not curate directions.

1. 6-phospho-D-gluconate:NADP+ 2-oxidoreductase (decarboxylating), EC 1.1.1.-, 1.1.1.44
   CO(2) + D-ribulose 5-phosphate(2-) + NADPH ⇌ 6-phosphonatooxy-D-gluconate + NADP(+)  (intracellular)
   Genes: gnd [ACL_0963] or MetaCyc_GI40_963_MONOMER
   KEGG R01528

2. D-glucose-6-phosphate:NADP+ 1-oxidoreductase, EC 1.1.1.49
   H(+) + 6-O-phosphono-D-glucono-1,5-lactone + NADPH ⇌ NADP(+) + beta-D-glucose 6-phosphate(2-)  (intracellular)
   Genes: zwf [ACL_0962] or MetaCyc_GI40_962_MONOMER
   KEGG R00835, R02736

3. glutathione:NADP+ oxidoreductase, EC 1.6.4.2, 1.8.1.7
   H(+) + glutathione disulfide(2-) + NADPH ⇌ NADP(+) + 2 glutathione  (intracellular)
   Genes: MetaCyc_GI40_780_MONOMER
   KEGG R00115

4. glutathione:hydrogen-peroxide oxidoreductase, EC 1.11.1.9
   hydrogen peroxide + 2 glutathione ⇌ glutathione disulfide(2-) + 2 H2O  (intracellular)
   Genes: ACL_RS03340 [ACL_0670] or ACL_RS07025 [ACL_1420] or MetaCyc_GI40_670_MONOMER or MetaCyc_GI40_1420_MONOMER
   KEGG R00274

5. glutathione:lipid-hydroperoxide oxidoreductase, EC 1.11.1.12
   lipid + glutathione disulfide(2-) + 2 H2O ⇌ alkyl hydroperoxide + 2 glutathione  (intracellular)
   Genes: MetaCyc_GI40_670_MONOMER
   KEGG R03167

Genes: gnd, MetaCyc_GI40_963_MONOMER, zwf, MetaCyc_GI40_962_MONOMER, ACL_RS03340, ACL_RS07025, MetaCyc_GI40_670_MONOMER, MetaCyc_GI40_1420_MONOMER, MetaCyc_GI40_780_MONOMER

Subsystem: Glutathione metabolism